One subsystem of 544581.4 (emmamglass/ProbioticsAndWomensHealth), a genome-scale metabolic model of Actinomyces johnsonii: 8 reactions and 16 genes.
The model file names no subsystems; reactions are grouped by the subsystem or pathway that their identifiers have in BiGG, VMH, KEGG or MetaCyc, so a group may be only a fragment of its pathway.
The model names genes by KEGG entries, such as avc:NCTC10951_00363. These are probably homologs, not this organism's own genes.

1. Digalactosyl-diacylglycerol galactohydrolase, EC 3.2.1.22
   2,3-Di-O-acyl-1-O-(6-O-alpha-D-galactosyl-beta-D-galactosyl)-D- glycerol + H2O ⇌ MGDG + alpha-D-Galactose  (cytosol)
   Genes: avc:NCTC10951_00363 or avc:NCTC10951_02313

2. Acyl-Coa:1,2-Diacyl-Sn-Glycerol O-Acyltransferase, EC 2.3.1.20
   Triglyceride + CoA ⇌ 1,2-Diacyl-sn-glycerol + Acyl-CoA  (cytosol)
   Genes: euz:DVS28_a1954

3. ATP:1,2-diacylglycerol 3-phosphotransferase, EC 2.7.1.107
   ATP + 1,2-Diacyl-sn-glycerol ⇌ 1,2-diacyl-sn-glycerol 3-phosphate + ADP + H+  (cytosol)
   Genes: avc:NCTC10951_01991 or aos:AXE84_11055 or apr:Apre_0330 or teh:GKE56_03785 or avc:NCTC10951_02207

4. UDPglucose:1,2-diacylglycerol 3-D-glucosyltransferase, EC 2.4.1.157, 2.4.1.336
   UDP-glucose + 1,2-Diacyl-sn-glycerol ⇌ Glcbeta1->3acyl2Gro + UDP  (cytosol)
   Genes: avc:NCTC10951_01060 or cei:CEPID_02710

5. Phosphatidylglycerol:Membrane-Derived-Oligosaccharide-D-Glucose Glycerophosphotransferase, EC 2.7.8.20
   Phosphatidylglycerol + Diglucosyl-diacylglycerol ⇌ Glycerophosphoglycoglycerolipid + 1,2-Diacyl-sn-glycerol  (cytosol)
   Genes: orn:DV701_17895

6. Monoacylglycerol Acylhydrolase, EC 3.1.1.23, 3.1.1.79
   Glyceride + H2O ⇌ Carboxylic acid + H+ + Glycerol  (cytosol)
   Genes: nsl:BOX37_08140

7. ATP:glycerol 3-phosphotransferase, EC 2.7.1.30
   ATP + Glycerol ⇌ ADP + H+ + Glycerol-3-phosphate  (cytosol)
   Genes: avc:NCTC10951_02824

8. Sn-Glycerol-3-Phosphate Phosphohydrolase, EC 3.1.3.21
   Glycerol-3-phosphate + H2O → Glycerol + Phosphate  (cytosol)
   Genes: avc:NCTC10951_00996 or mcu:HMPREF0573_11895 or jte:ASJ30_01335

Genes: avc:NCTC10951_00996, mcu:HMPREF0573_11895, jte:ASJ30_01335, avc:NCTC10951_00363, avc:NCTC10951_02313, euz:DVS28_a1954, avc:NCTC10951_02824, avc:NCTC10951_01991, aos:AXE84_11055, apr:Apre_0330, teh:GKE56_03785, avc:NCTC10951_02207, avc:NCTC10951_01060, cei:CEPID_02710, nsl:BOX37_08140, orn:DV701_17895

Subsystem: Glycerolipid metabolism